# Cardiolipin Biosynthesis CL(13:0/a-17:0/i-19:0/i-22:0) (SMP0196904, PW198597)

Organism: Homo sapiens
Category: Metabolic

## Reactions among these elements
1. Dihydroxyacetone phosphate + NADH => Glycerol 3-phosphate + NAD; catalyst: Glycerol-3-phosphate dehydrogenase [NAD(+)], cytoplasmic (GPD1)

## Proteins
Glycerol-3-phosphate dehydrogenase [NAD(+)], cytoplasmic (GPD1, P21695); 1-Acyl-sn-glycerol-3-phosphate acyltransferase epsilon (AGPAT5, Q9NUQ2); Phosphatidate cytidylyltransferase 2 (CDS2, O95674); CDP-diacylglycerol--glycerol-3-phosphate 3-phosphatidyltransferase, mitochondrial (PGS1, Q32NB8); Phosphatidylglycerophosphatase and protein-tyrosine phosphatase 1 (PTPMT1, Q8WUK0); Cardiolipin synthase (CRLS1, Q9UJA2); Glycerol-3-phosphate acyltransferase

## Genes in the diagram
GPAM

## Metabolites
Anteisoheptadecanoyl-CoA; CDP-DG(i-19:0/i-22:0); Coenzyme A; Cytidine monophosphate; Cytidine triphosphate; Dihydroxyacetone phosphate; Glycerol 3-phosphate; Hydrogen Ion; NAD; NADH; PG(16:0/16:0); Phosphate; Pyrophosphate; Tridecanoyl-CoA; Water

## Description
Cardiolipin (CL) is an important component of the inner mitochondrial membrane where it constitutes about 20% of the total lipid composition. It is essential for the optimal function of numerous enzymes that are involved in mitochondrial energy metabolism (Wikipedia). Cardiolipin biosynthesis occurs mainly in the mitochondria, but there also exists an alternative synthesis route for CDP-diacylglycerol that takes place in the endoplasmic reticulum. This second route may supplement this pathway. All membrane-localized enzymes are coloured dark green in the image. First, dihydroxyacetone phosphate (or glycerone phosphate) from glycolysis is used by the cytosolic enzyme glycerol-3-phosphate dehydrogenase [NAD(+)] to synthesize sn-glycerol 3-phosphate. Second, the mitochondrial outer membrane enzyme glycerol-3-phosphate acyltransferase esterifies an acyl-group to the sn-1 position of sn-glycerol 3-phosphate to form 1-acyl-sn-glycerol 3-phosphate (lysophosphatidic acid or LPA). Third, the enzyme 1-acyl-sn-glycerol-3-phosphate acyltransferase converts LPA into phosphatidic acid (PA or 1,2-diacyl-sn-glycerol 3-phosphate) by esterifying an acyl-group to the sn-2 position of the glycerol backbone. PA is then transferred to the inner mitochondrial membrane to continue cardiolipin synthesis. Fourth, magnesium-dependent phosphatidate cytidylyltransferase catalyzes the conversion of PA into CDP-diacylglycerol. Fifth, CDP-diacylglycerol--glycerol-3-phosphate 3-phosphatidyltransferase synthesizes phosphatidylglycerophosphate (PGP). Sixth, phosphatidylglycerophosphatase and protein-tyrosine phosphatase dephosphorylates PGP to form phosphatidylglycerol (PG). Last, cardiolipin synthase catalyzes the synthesis of cardiolipin by transferring a phosphatidyl group from a second CDP-diacylglycerol to PG. It requires a divalent metal cation cofactor.

## References
PMID 16678169, PMID 21173190, PMID 22409430, PMID 18238778, PMID 16460752, PMID 24549054, PMID 7772607, PMID 14702039, PMID 17974005